One subsystem of SRR9220044.asm1 (Gibbons-Lab/2021_microbiome_course_data), a genome-scale metabolic model of an organism or community that the file does not name: 53 reactions and 55 genes.
The model file names no subsystems; reactions are grouped by the subsystem or pathway that their identifiers have in BiGG, VMH, KEGG or MetaCyc, so a group may be only a fragment of its pathway.

1. L arabinitol transport via passive diffusion
   L Arabinitol [extracellular space] ⇌ L Arabinitol [cytosol]
   MetaNetX MNXR95190

2. 4 aminobutyrate reversible transport in via proton symport
   4-Aminobutanoate [extracellular space] + H+ [extracellular space] → 4-Aminobutanoate [cytosol] + H+ [cytosol]
   Genes: k141_160_46
   Rhea 28915, 28916; MetaNetX MNXR94994

3. Acetaldehyde reversible transport
   Acetaldehyde [extracellular space] ⇌ Acetaldehyde [cytosol]
   Genes: none (spontaneous)
   MetaNetX MNXR95212

4. N-acetyl-D-mannosamine transport via PTS
   N-Acetyl-D-mannosamine [extracellular space] + Phosphoenolpyruvate [cytosol] → N-Acetyl-D-mannosamine 6-phosphate [cytosol] + Pyruvate [cytosol]
   Genes: k141_160_5 or (k141_141_53 and k141_141_54)
   MetaNetX MNXR95275

5. N-acetylneuraminate proton symport
   N-Acetylneuraminate [extracellular space] + H+ [extracellular space] → N-Acetylneuraminate [cytosol] + H+ [cytosol]
   Genes: k141_56_128
   Rhea 28987, 28988; MetaNetX MNXR95291

6. L alanine reversible transport via proton symport
   L-Alanine [extracellular space] + H+ [extracellular space] → L-Alanine [cytosol] + H+ [cytosol]
   Genes: k141_99_19
   Rhea 29443, 29444; MetaNetX MNXR95704

7. Alanine-Sodium symporter
   L-Alanine [extracellular space] + Sodium [extracellular space] → L-Alanine [cytosol] + Sodium [cytosol]
   Genes: k141_62_9 or k141_99_19
   Rhea 29283, 29284; MetaNetX MNXR95692

8. L arganine reversible transport via proton symport
   L-Arginine [extracellular space] + H+ [extracellular space] → L-Arginine [cytosol] + H+ [cytosol]
   Genes: k141_62_9
   MetaNetX MNXR95953

9. ARGtiDF
   L-Arginine [extracellular space] ⇌ L-Arginine [cytosol]
   Genes: k141_62_9
   Rhea 32143, 32144; MetaNetX MNXR95951

10. Benzoate transport (diffusion)
   Benzoate [extracellular space] ⇌ Benzoate [cytosol]
   Genes: none (spontaneous)
   Rhea 32811, 32812; MetaNetX MNXR96370

11. CAATPS
   ATP [cytosol] + 2 Calcium [cytosol] + H2O [cytosol] → ADP [cytosol] + 2 Calcium [extracellular space] + H+ [extracellular space] + Phosphate [cytosol]
   Genes: k141_56_102
   MetaNetX MNXR96438

12. Citrate reversible transport via symport
   Citrate [extracellular space] + H+ [extracellular space] → Citrate [cytosol] + H+ [cytosol]
   Genes: k141_126_68 or k141_69_36
   Rhea 32123, 32124; MetaNetX MNXR96746

13. Citrate transport via sodium symport
   Citrate [extracellular space] + Sodium [extracellular space] → Citrate [cytosol] + Sodium [cytosol]
   Genes: k141_126_68
   MetaNetX MNXR96748

14. CO2 transporter via diffusion
   CO2 [extracellular space] ⇌ CO2 [cytosol]
   Genes: k141_146_82 (can also be spontaneous)
   MetaNetX MNXR96810

15. L cysteine reversible transport via proton symport
   L-Cysteine [extracellular space] + H+ [extracellular space] → L-Cysteine [cytosol] + H+ [cytosol]
   Genes: k141_154_35
   MetaNetX MNXR97027

16. Cytidine transport in via sodium symport
   Cytidine [extracellular space] + Sodium [extracellular space] → Cytidine [cytosol] + Sodium [cytosol]
   Genes: k141_115_32
   MetaNetX MNXR97045

17. Deoxyadenosine transport in via proton symport
   Deoxyadenosine [extracellular space] + H+ [extracellular space] → Deoxyadenosine [cytosol] + H+ [cytosol]
   Genes: k141_115_32
   Rhea 29979, 29980; MetaNetX MNXR97080

18. Deoxycytidine transport in via proton symport
   Deoxycytidine [extracellular space] + H+ [extracellular space] → Deoxycytidine [cytosol] + H+ [cytosol]
   Genes: k141_115_32
   Rhea 29975, 29976; MetaNetX MNXR97209

19. Deoxyguanosine transport in via proton symport
   Deoxyguanosine [extracellular space] + H+ [extracellular space] → Deoxyguanosine [cytosol] + H+ [cytosol]
   Genes: k141_115_32
   MetaNetX MNXR97325

20. Deoxyinosine transport in via proton symport
   Deoxyinosine [extracellular space] + H+ [extracellular space] → Deoxyinosine [cytosol] + H+ [cytosol]
   Genes: k141_115_32
   Rhea 29971, 29972; MetaNetX MNXR97465

21. Deoxyribose transport via ABC system
   ATP [cytosol] + Deoxyribose [extracellular space] + H2O [cytosol] → ADP [cytosol] + Deoxyribose [cytosol] + H+ [cytosol] + Phosphate [cytosol]
   Genes: k141_62_33 or (k141_16_19 and k141_56_129 and k141_62_33)
   MetaNetX MNXR97782

22. Deoxyuridine transport in via proton symport
   Deoxyuridine [extracellular space] + H+ [extracellular space] → Deoxyuridine [cytosol] + H+ [cytosol]
   Genes: k141_115_32
   Rhea 29967, 29968; MetaNetX MNXR97820

23. Ethanolamine transport via diffusion  extracellular
   Ethanolamine [extracellular space] ⇌ Ethanolamine [cytosol]
   Rhea 32747, 32748; MetaNetX MNXR97974

24. Iron  II  transport
   Fe2+ [extracellular space] → Fe2+ [cytosol]
   Genes: k141_133_18 or k141_146_67 or k141_146_72 or k141_146_73 or k141_151_21 or k141_68_22
   Rhea 28486, 28487; MetaNetX MNXR99505

25. Formate transport via diffusion
   Formate [cytosol] → Formate [extracellular space]
   Genes: k141_219_70
   Rhea 29679, 29680; MetaNetX MNXR99620

26. Fructose transport via PEP:Pyr PTS (f6p generating)
   D-Fructose [extracellular space] + Phosphoenolpyruvate [cytosol] → D-Fructose 6-phosphate [cytosol] + Pyruvate [cytosol]
   Genes: k141_143_15 or (k141_133_34 and k141_143_15) or (k141_151_8 and k141_151_9) or (k141_20_4 and k141_20_5) or (k141_130_10 and k141_130_8 and k141_130_9) or (k141_130_10 and k141_130_9 and k141_137_8) or (k141_130_9 and k141_133_32 and k141_133_34) or (k141_130_10 and k141_130_9 and k141_133_35 and k141_137_7)
   MetaNetX MNXR99662

27. Glyceraldehyde facilitated diffusion
   D-Glyceraldehyde [extracellular space] ⇌ D-Glyceraldehyde [cytosol]
   Genes: k141_146_82 or k141_31_76
   MetaNetX MNXR100311

28. Glycerol transport via channel
   Glycerol [cytosol] ⇌ Glycerol [extracellular space]
   Genes: k141_146_82 or k141_219_61 or k141_31_76
   Rhea 29675, 29676; MetaNetX MNXR100343

29. Glycine reversible transport via proton symport
   Glycine [extracellular space] + H+ [extracellular space] → Glycine [cytosol] + H+ [cytosol]
   Genes: k141_2_16 or k141_99_19
   Rhea 28899, 28900; MetaNetX MNXR100368

30. Guanine reversible transport via proton symport
   Guanine [extracellular space] + H+ [extracellular space] → Guanine [cytosol] + H+ [cytosol]
   Genes: k141_149_11 or k141_50_6
   MetaNetX MNXR100466

31. H2O transport via diffusion
   H2O [extracellular space] ⇌ H2O [cytosol]
   Genes: k141_146_82 or k141_31_76 (can also be spontaneous)
   Rhea 29667, 29668; MetaNetX MNXR98641

32. Hypoxanthine reversible transport via proton symport
   H+ [extracellular space] + Hypoxanthine [extracellular space] → H+ [cytosol] + Hypoxanthine [cytosol]
   Genes: k141_149_11 or k141_50_6
   MetaNetX MNXR100748

33. Potassium reversible transport  via proton symport
   H+ [extracellular space] + Potassium [extracellular space] → H+ [cytosol] + Potassium [cytosol]
   Genes: k141_126_33 or (k141_126_33 and k141_83_6) or (k141_62_49 and k141_83_6)
   Rhea 28490, 28491; MetaNetX MNXR100951

34. LYStiDF
   L-Lysine [extracellular space] ⇌ L-Lysine [cytosol]
   Genes: k141_62_9
   MetaNetX MNXR101269

35. Maltotetraose transport via ABC system, EC 3.6.3
   ATP [cytosol] + H2O [cytosol] + Maltotetraose [extracellular space] → ADP [cytosol] + H+ [cytosol] + Maltotetraose [cytosol] + Phosphate [cytosol]
   Genes: k141_56_20
   MetaNetX MNXR101360

36. Maltose transport in via proton symport
   H+ [extracellular space] + Maltose [extracellular space] → H+ [cytosol] + Maltose [cytosol]
   Genes: k141_56_128
   MetaNetX MNXR101365

37. D mannose transport in via proton symport
   H+ [extracellular space] + D-Mannose [extracellular space] → H+ [cytosol] + D-Mannose [cytosol]
   Genes: k141_56_128
   MetaNetX MNXR101403

38. Sodium proton antiporter  HNA is 11
   H+ [extracellular space] + Sodium [cytosol] → H+ [cytosol] + Sodium [extracellular space]
   Genes: k141_115_60 or k141_160_45 or k141_56_66
   Rhea 29419, 29420; MetaNetX MNXR101803

39. Ammonia reversible transport
   Ammonium [extracellular space] ⇌ Ammonium [cytosol]
   Genes: k141_31_76
   Rhea 28747, 28748; MetaNetX MNXR101950

40. NO transport (diffusion)
   Nitric oxide [extracellular space] ⇌ Nitric oxide [cytosol]
   MetaNetX MNXR101998

41. Phenylacetaldehyde transport  extracellular
   Phenylacetaldehyde [cytosol] ⇌ Phenylacetaldehyde [extracellular space]
   MetaNetX MNXR102312

42. Heme transport
   Protoheme [extracellular space] ⇌ Protoheme [cytosol]
   Genes: k141_115_62
   MetaNetX MNXR102625

43. L proline reversible transport via proton symport
   H+ [extracellular space] + L-Proline [extracellular space] → H+ [cytosol] + L-Proline [cytosol]
   Genes: k141_99_19
   Rhea 28963, 28964; MetaNetX MNXR103211

44. Spermidine transport in via proton antiport
   H+ [extracellular space] + Spermidine [cytosol] → H+ [cytosol] + Spermidine [extracellular space]
   Genes: k141_200_16
   Rhea 28735, 28736; MetaNetX MNXR104497

45. Succinate transport via proton symport
   H+ [extracellular space] + Succinate [extracellular space] → H+ [cytosol] + Succinate [cytosol]
   Genes: k141_154_35
   MetaNetX MNXR104622

46. Sucrose transport in via proton symport
   H+ [extracellular space] + Sucrose [extracellular space] → H+ [cytosol] + Sucrose [cytosol]
   Genes: k141_56_128
   MetaNetX MNXR104640

47. Thymidine transport in via sodium symport
   Sodium [extracellular space] + Thymidine [extracellular space] → Sodium [cytosol] + Thymidine [cytosol]
   Genes: k141_115_32
   MetaNetX MNXR104819

48. Uracil transport via facilated diffusion
   Uracil [extracellular space] ⇌ Uracil [cytosol]
   Genes: k141_68_12
   Rhea 27318, 27319; MetaNetX MNXR105147

49. Urea transport via facilitate diffusion
   Urea [extracellular space] ⇌ Urea [cytosol]
   Genes: k141_146_82 or k141_31_76
   Rhea 32799, 32800; MetaNetX MNXR105156

50. Uridine transport in via proton symport
   H+ [extracellular space] + Uridine [extracellular space] → H+ [cytosol] + Uridine [cytosol]
   Genes: k141_115_32
   Rhea 29951, 29952; MetaNetX MNXR105166

51. D xylose reversible transport
   D-Xylose [extracellular space] ⇌ D-Xylose [cytosol]
   Genes: k141_133_34 and k141_89_7 and k141_89_8 and k141_89_9
   MetaNetX MNXR105270

52. Ornithine transport via diffusion
   Ornithine [extracellular space] ⇌ Ornithine [cytosol]
   Genes: k141_62_9
   MetaNetX MNXR102223

53. Putrescine/ornithine antiporter
   Ornithine [cytosol] + Putrescine [extracellular space] ⇌ Ornithine [extracellular space] + Putrescine [cytosol]
   Genes: k141_68_32
   Rhea 28827, 28828; MetaNetX MNXR103336

Subsystem: Transport, extracellular